Organism: Bos taurus
Category: Metabolic

Summary:
A triglyceride (TG, triacylglycerol, TAG, or triacylglyceride) is an ester derived from glycerol and three fatty acids. Triglycerides are the main constituents of body fat in humans and other animals, as well as vegetable fat. They are also present in the blood to enable the bidirectional transference of adipose fat and blood glucose from the liver, and are a major component of human skin oils (Wikipedia). De novo biosynthesis of triglycerides is also known as the phosphatidic acid pathway, and it is mainly associated with the liver and adipose tissue. All membrane-localized enzymes are coloured dark green in the image. First, dihydroxyacetone phosphate (or glycerone phosphate) from glycolysis is used by the cytosolic enzyme glycerol-3-phosphate dehydrogenase [NAD(+)] to synthesize sn-glycerol 3-phosphate. Second, the mitochondrial outer membrane enzyme glycerol-3-phosphate acyltransferase esterifies an acyl-group to the sn-1 position of sn-glycerol 3-phosphate to form 1-acyl-sn-glycerol 3-phosphate (lysophosphatidic acid or LPA). The next three steps are localized to the endoplasmic reticulum membrane. The enzyme 1-acyl-sn-glycerol-3-phosphate acyltransferase converts LPA into phosphatidic acid (1,2-diacyl-sn-glycerol 3-phosphate) by esterifying an acyl-group to the sn-2 position of the glycerol backbone. Next, magnesium-dependent phosphatidate phosphatase catalyzes the conversion of phosphatidic acid into diacylglycerol. Last, the enzyme diacylglycerol O-acyltransferase synthesizes triacylglycerol from diacylglycerol and a fatty acyl-CoA.

Proteins:
Glycerol-3-phosphate dehydrogenase [NAD(+)], cytoplasmic (GPD1, Q5EA88); Dihydroxyacetone phosphate acyltransferase (GNPAT, A4IF87); Lipin 1 (LPIN1, E1BPE8); Diacylglycerol O-acyltransferase 1 (DGAT1, Q8MK44); 1-acyl-sn-glycerol-3-phosphate acyltransferase alpha (AGPAT1, Q95JH2)

Metabolites:
Coenzyme A; DG(16:0/16:0/0:0); Dihydroxyacetone phosphate; Eicosadienoyl-CoA; Glycerol 3-phosphate; Hydrogen Ion; LPA(16:0/0:0); NAD; NADH; PA(16:0/16:0); Palmityl-CoA; Phosphate; TG(16:0/16:0/20:2(11Z,14Z)); Water

Steps:
1. NADH + Dihydroxyacetone phosphate + Hydrogen Ion => NAD + Glycerol 3-phosphate; catalyst: Glycerol-3-phosphate dehydrogenase [NAD(+)], cytoplasmic (GPD1)
2. Palmityl-CoA + Glycerol 3-phosphate => Coenzyme A + LPA(16:0/0:0); catalyst: Dihydroxyacetone phosphate acyltransferase (GNPAT)
3. Transport: LPA(16:0/0:0) [Mitochondrial Outer Membrane] => LPA(16:0/0:0) [Endoplasmic Reticulum Membrane]
4. Palmityl-CoA + LPA(16:0/0:0) => Coenzyme A + PA(16:0/16:0); catalyst: 1-acyl-sn-glycerol-3-phosphate acyltransferase alpha (AGPAT1)
5. Water + PA(16:0/16:0) => DG(16:0/16:0/0:0) + Phosphate; catalyst: Lipin 1 (LPIN1)
6. Eicosadienoyl-CoA + DG(16:0/16:0/0:0) => Coenzyme A + TG(16:0/16:0/20:2(11Z,14Z)); catalyst: Diacylglycerol O-acyltransferase 1 (DGAT1)

Linked pathways:
Glycolysis via Dihydroxyacetone phosphate

Pathway: De Novo Triacylglycerol Biosynthesis TG(16:0/16:0/20:2(11Z,14Z)) (SMP0073882, PW074898)